Cholesterol metabolism in Burkholderia cenocepacia HI2424
Subsystem of AGORA2 Burkholderia cenocepacia HI2424, a genome-scale metabolic model of Burkholderia cenocepacia HI2424, version 2.01. It holds 6 reactions and 11 genes.

1. Dimethylallyltranstransferase (DMATT), EC 2.5.1.1
   Dimethylallyl diphosphate + Isopentenyl diphosphate -> Geranyl diphosphate + Diphosphate  (cytosol)
   Genes: WP_011547806.1 and unknown gene and BCEN2424_RS19220 and (BCEN2424_RS02895 or WL90_RS02660)

2. Geranyltranstransferase (GRTT), EC 2.5.1.10
   Geranyl diphosphate + Isopentenyl diphosphate -> Farnesyl diphosphate + Diphosphate  (cytosol)
   Genes: ((BCEN2424_RS02895 or WL90_RS02660) and unknown gene and WP_011547806.1 and BCEN2424_RS19220) or BCEN2424_RS19220

3. Farnesyltranstransferase (FRTT), EC 2.5.1.29
   Farnesyl diphosphate + Isopentenyl diphosphate -> 2-trans,6-trans,10-trans-geranylgeranyl diphosphate(3-) + Diphosphate  (cytosol)
   Genes: (WL90_RS02660 or BCEN2424_RS02895) or (BCEN2424_RS09595 or BCEN2424_RS28080)

4. Farnesyltranstransferase (Trans, Trans, Cis-Geranylgeranyl Diphosphate-Generating) (FT), EC 2.5.1.-
   Farnesyl diphosphate + Isopentenyl diphosphate -> Diphosphate + trans,trans,cis-Geranylgeranyl diphosphate  (cytosol)
   Genes: BCEN2424_RS10000

5. Squalene epoxidase (nad[c]) (SQLE)
   H+ + NADH + O2 + squalene -> (S)-2,3-epoxysqualene + H2O + NAD+  (cytosol)
   Genes: WP_011545956.1 or WP_011546040.1

6. (S)-2,3-epoxysqualene synthase (SSQEPXS), EC 5.4.99.7
   lanosterol -> (S)-2,3-epoxysqualene  (cytosol)
   Genes: BCEN2424_RS18705 or WP_011548241.1